One subsystem of filtered-Reactions.tbl (DriesClose/Validation-PaRMMoSaHN), a genome-scale metabolic model of an organism or community that the file does not name: 8 reactions and 5 genes.

reaction | equation | compartment | EC | gene rule | PMID
L-Aspartate:2-oxoglutarate aminotransferase | 2-Oxoglutarate + L-Aspartate ⇌ L-Glutamate + Oxaloacetate | cytosol | 2.6.1.1 | HFBJIN_21080 or HFBJIN_22180 | -
L-Phenylalanine:2-oxoglutarate aminotransferase | 2-Oxoglutarate + L-Phenylalanine ⇌ L-Glutamate + Phenylpyruvate | cytosol | 2.6.1.1, 2.6.1.57, 2.6.1.27 | HFBJIN_21080 or HFBJIN_22180 | -
L-Tyrosine:2-oxoglutarate aminotransferase | 2-Oxoglutarate + L-Tyrosine ⇌ L-Glutamate + p-hydroxyphenylpyruvate | cytosol | 2.6.1.1 | HFBJIN_21080 or HFBJIN_22180 | -
L-Cysteine:2-oxoglutarate aminotransferase | 2-Oxoglutarate + L-Cysteine ⇌ L-Glutamate + Mercaptopyruvate | cytosol | 2.6.1.1 | HFBJIN_21080 or HFBJIN_22180 | -
L-Cysteate:2-oxoglutarate aminotransferase | 2-Oxoglutarate + L-Cysteate ⇌ L-Glutamate + 3-Sulfopyruvate | cytosol | 2.6.1.1 | HFBJIN_21080 or HFBJIN_22180 | -
3-Sulfino-L-alanine:2-oxoglutarate aminotransferase | 2-Oxoglutarate + 3-Sulfinoalanine ⇌ L-Glutamate + 3-Sulfinopyruvate | cytosol | 2.6.1.1 | HFBJIN_21080 or HFBJIN_22180 | -
L-erythro-4-Hydroxyglutamate:2-oxoglutarate aminotransferase | 2-Oxoglutarate + (2S,4R)-2-amino-4-hydroxypentanedioate ⇌ L-Glutamate + (2R)-2-hydroxy-4-oxopentanedioate | cytosol | 2.6.1.1 | HFBJIN_21080 or HFBJIN_22180 | -
L-Aspartate ammonia-lyase | L-Aspartate → NH3 + Fumarate | cytosol | 4.3.1.1 | HFBJIN_12180 or HFBJIN_16740 or HFBJIN_16900 | -

Subsystem: L-glutamate degradation II